KBase model GCF_001447335.1: Reactions with no subsystem (part 1 of 2)
Organism: Aeromonas schubertii
214 reactions and 190 genes.

reaction | equation | compartment | EC | gene rule | PMID
FACOAL160(ISO) | ATP + CoA + fa6 → PPi + AMP + fa6coa | cytosol | 6.2.1.3 | WL1483_RS17380 and WL1483_RS05985 and WL1483_RS08900 and WL1483_RS08400 and WL1483_RS20970 and WL1483_RS11925 | -
isohexadecanoyl-1-acylglycerol-3-phosphate O-acyltransferase | fa6coa + 1-isohexadecanoyl-sn-glycerol 3-phosphate → CoA + H+ + 1,2-diisohexadecanoyl-sn-glycerol 3-phosphate | cytosol | 2.3.1.51 | WL1483_RS04120 | -
isohexadecanoyl-phosphatidate cytidylyltransferase | CTP + 1,2-diisohexadecanoyl-sn-glycerol 3-phosphate ⇌ PPi + H+ + CDP-1,2-diisohexadecanoylglycerol | cytosol | 2.7.7.41 | WL1483_RS14675 | -
isohexadecanoyl-CDPdiacylglycerol-serine O-phosphatidyltransferase | L-Serine + CDP-1,2-diisohexadecanoylglycerol → CMP + 2 H+ + Diisohexadecanoylphosphatidylserine | cytosol | 2.7.8.8 | WL1483_RS19505 | -
isohexadecanoyl-phosphatidylserine decarboxylase | 2 H+ + Diisohexadecanoylphosphatidylserine ⇌ CO2 + Diisohexadecanoylphosphatidylethanolamine | cytosol | 4.1.1.65 | WL1483_RS02465 | -
isohexadecanoyl-CDPdiacylglycerol:sn-glycerol-3-phosphate 3-phosphatidyltransferase | Glycerol-3-phosphate + CDP-1,2-diisohexadecanoylglycerol ⇌ CMP + Diisohexadecanoylphosphatidylglycerophosphate | cytosol | 2.7.8.5 | WL1483_RS12175 | -
isohexadecanoyl-Phosphatidylglycerophosphate phosphohydrolase | H2O + Diisohexadecanoylphosphatidylglycerophosphate → Phosphate + H+ + Diisohexadecanoylphosphatidylglycerol | cytosol | 3.1.3.27 | WL1483_RS05195 or WL1483_RS12275 | -
isohexadecanoyl-cardiolipin synthase | 2 Diisohexadecanoylphosphatidylglycerol ⇌ Glycerol + Isohexadecanoylcardiolipin (B. subtilis) | cytosol | - | WL1483_RS00790 and WL1483_RS07620 | -
stearoyl-cardiolipin synthase | 2 Phosphatidylglycerol dioctadecanoyl ⇌ Glycerol + Stearoylcardiolipin (B. subtilis) | cytosol | - | WL1483_RS00790 and WL1483_RS07620 | -
isoheptadecanoyl-cardiolipin synthase | 2 Diisoheptadecanoylphosphatidylglycerol ⇌ Glycerol + Isoheptadecanoylcardiolipin (B. subtilis) | cytosol | - | WL1483_RS00790 and WL1483_RS07620 | -
anteisoheptadecanoyl-cardiolipin synthase | 2 Dianteisoheptadecanoylphosphatidylglycerol ⇌ Glycerol + Anteisoheptadecanoylcardiolipin (B. subtilis) | cytosol | - | WL1483_RS00790 and WL1483_RS07620 | -
myristoyl-cardiolipin synthase | 2 Phosphatidylglycerol ditetradecanoyl ⇌ Glycerol + Myristoylcardiolipin (B. subtilis) | cytosol | - | WL1483_RS00790 and WL1483_RS07620 | -
isopentadecanoyl-cardiolipin synthase | 2 Diisopentadecanoylphosphatidylglycerol ⇌ Glycerol + Isopentadecanoylcardiolipin (B. subtilis) | cytosol | - | WL1483_RS00790 and WL1483_RS07620 | -
palmitoyl-cardiolipin synthase | 2 Phosphatidylglycerol dihexadecanoyl ⇌ Glycerol + Palmitoylcardiolipin (B. subtilis) | cytosol | - | WL1483_RS00790 and WL1483_RS07620 | -
isotetradecanoyl-cardiolipin synthase | 2 Diisotetradecanoylphosphatidylglycerol ⇌ Glycerol + Isotetradecanoylcardiolipin (B. subtilis) | cytosol | - | WL1483_RS00790 and WL1483_RS07620 | -
anteisopentadecanoyl-cardiolipin synthase | 2 Dianteisopentadecanoylphosphatidylglycerol ⇌ Glycerol + Anteisopentadecanoylcardiolipin (B. subtilis) | cytosol | - | WL1483_RS00790 and WL1483_RS07620 | -
GramNegativeBiomass auto biomass | 35.5403 H2O + 40.1102 ATP + 0.00309647 NAD + 0.00309647 NADP + 0.00309647 CoA + 0.00309647 FAD + 0.00309647 Pyridoxal phosphate + 0.00309647 S-Adenosyl-L-methionine + 0.219088 L-Glutamate + 0.00309647 Heme + 0.00309647 Mn2+ + 0.50987 Glycine + 0.00309647 Zn2+ + 0.427934 L-Alanine + 0.135407 GTP + 0.285438 L-Lysine + 0.200831 L-Aspartate + 0.00309647 GSH + 0.00309647 Sulfate + 0.246697 L-Arginine + 0.0841036 CTP + 0.219088 L-Glutamine + 0.179456 L-Serine + 0.00309647 TPP + 0.00309647 Cu2+ + 0.127801 L-Methionine + 0.0908319 UTP + 0.00309647 Ca2+ + 0.0472019 L-Tryptophan + 0.154519 L-Phenylalanine + 0.120677 L-Tyrosine + 0.0761465 L-Cysteine + 0.00309647 Tetrahydrofolate + 0.00309647 Cl- + 0.375389 L-Leucine + 0.0123345 dATP + 0.00309647 Putrescine + 0.0792636 L-Histidine + 0.184355 L-Proline + 0.200831 L-Asparagine + 0.00309647 Co2+ + 0.352233 L-Valine + 0.211073 L-Threonine + 0.00309647 Calomide + 0.00309647 10-Formyltetrahydrofolate + 0.00309647 K+ + 0.00309647 Riboflavin + 0.0197031 dGTP + 0.00309647 Mg + 0.00309647 Spermidine + 0.241799 L-Isoleucine + 0.00309647 5-Methyltetrahydrofolate + 0.0197031 dCTP + 0.0123345 TTP + 0.00309647 Siroheme + 0.0250106 Bactoprenyl diphosphate + 0.00309647 Fe2+ + 0.00309647 fe3 + 0.00309647 ACP + 0.00309647 2-Demethylmenaquinone 8 + 0.0250106 core oligosaccharide lipid A + 0.00309647 Menaquinone 8 + 0.010648 phosphatidylethanolamine dioctadecanoyl + 0.010648 Phosphatidylglycerol dioctadecanoyl + 0.00309647 Ubiquinone-8 + 0.0250106 Peptidoglycan polymer (n subunits) + 0.010648 Diisoheptadecanoylphosphatidylethanolamine + 0.010648 Dianteisoheptadecanoylphosphatidylethanolamine + 0.010648 Diisoheptadecanoylphosphatidylglycerol + 0.010648 Dianteisoheptadecanoylphosphatidylglycerol + 0.010648 Stearoylcardiolipin (B. subtilis) + 0.010648 Isoheptadecanoylcardiolipin (B. subtilis) + 0.010648 Anteisoheptadecanoylcardiolipin (B. subtilis) + Protein biosynthesis + DNA replication + RNA transcription → 40 ADP + 39.9969 Phosphate + 0.484593 PPi + 40 H+ + 0.00309647 Dimethylbenzimidazole + 0.00309647 Cobinamide + Biomass + 0.00309647 apo-ACP + 0.0250106 Peptidoglycan polymer (n-1 subunits) | cytosol | - | - | -
Peptidoglycan subunit synthesis | Undecaprenyl-diphospho-N-acetylmuramoyl--N-acetylglucosamine-L-ala-D-glu-meso-2-6-diaminopimeloyl-D-ala-D-ala + Peptidoglycan polymer (n-1 subunits) ⇌ Bactoprenyl diphosphate + Peptidoglycan polymer (n subunits) | cytosol | - | WL1483_RS02830 and WL1483_RS15565 | -
isohexadecanoyl-Diacylglycerol kinase | ATP + 1,2-Diisohexadecanoyl-sn-glycerol ⇌ ADP + 1,2-diisohexadecanoyl-sn-glycerol 3-phosphate | cytosol | 2.7.1.107 | WL1483_RS10170 | -
isohexadecanoyl-glycerol-3-phosphate O-acyltransferase | Glycerol-3-phosphate + fa6coa → CoA + 1-isohexadecanoyl-sn-glycerol 3-phosphate | cytosol | 2.3.1.15 | WL1483_RS03000 and WL1483_RS10650 | -
14-methyl-pentadecanoyl-ACP:[acyl-carrier-protein] transferase | CoA + 2 H+ + 14-methyl-pentadecanoyl-ACP ⇌ fa6coa + ACP | cytosol | 2.3.1.0 | WL1483_RS10660 | -
[Acyl-carrier-protein] acetyltransferase | CoA + Myristoyl-ACP ⇌ Myristoyl-CoA + ACP | cytosol | - | WL1483_RS10660 | -
myristoyl-glycerol-3-phosphate O-acyltransferase | Glycerol-3-phosphate + Myristoyl-CoA → CoA + 1-tetradecanoyl-sn-glycerol 3-phosphate | cytosol | 2.3.1.15 | WL1483_RS03000 and WL1483_RS10650 | -
myristoyl-1-acylglycerol-3-phosphate O-acyltransferase | H+ + Myristoyl-CoA + 1-tetradecanoyl-sn-glycerol 3-phosphate → CoA + 1,2-ditetradecanoyl-sn-glycerol 3-phosphate | cytosol | 2.3.1.51 | WL1483_RS04120 | -
stearyl-ACP:[acyl-carrier-protein] transferase | CoA + H+ + Octodecanoyl-ACP ⇌ strcoa + ACP | cytosol | 2.3.1.3 | WL1483_RS10660 | -
stearoyl-1-acylglycerol-3-phosphate O-acyltransferase | H+ + strcoa + 1-octadecanoyl-sn-glycerol 3-phosphate → CoA + 1,2-dioctadecanoyl-sn-glycerol 3-phosphate | cytosol | 2.3.1.51 | WL1483_RS04120 | -
13-methyl-tetra-decanoyl-ACP:[acyl-carrier-protein] transferase | CoA + 2 H+ + 13-methyl-tetra-decanoyl-ACP ⇌ fa3coa + ACP | cytosol | 2.3.1.0 | WL1483_RS10660 | -
isopentadecanoyl-glycerol-3-phosphate O-acyltransferase | Glycerol-3-phosphate + fa3coa → CoA + 1-isopentadecanoyl-sn-glycerol 3-phosphate | cytosol | 2.3.1.15 | WL1483_RS03000 and WL1483_RS10650 | -
isopentadecanoyl-1-acylglycerol-3-phosphate O-acyltransferase | fa3coa + 1-isopentadecanoyl-sn-glycerol 3-phosphate → CoA + H+ + 1,2-diisopentadecanoyl-sn-glycerol 3-phosphate | cytosol | 2.3.1.51 | WL1483_RS04120 | -
isopentadecanoyl-Diacylglycerol kinase | ATP + 1,2-Diisopentadecanoyl-sn-glycerol ⇌ ADP + 1,2-diisopentadecanoyl-sn-glycerol 3-phosphate | cytosol | 2.7.1.107 | WL1483_RS10170 | -
isopentadecanoyl-phosphatidate cytidylyltransferase | CTP + 1,2-diisopentadecanoyl-sn-glycerol 3-phosphate ⇌ PPi + H+ + CDP-1,2-diisopentadecanoylglycerol | cytosol | 2.7.7.41 | WL1483_RS14675 | -
isopentadecanoyl-CDPdiacylglycerol:sn-glycerol-3-phosphate 3-phosphatidyltransferase | Glycerol-3-phosphate + CDP-1,2-diisopentadecanoylglycerol ⇌ CMP + Diisopentadecanoylphosphatidylglycerophosphate | cytosol | 2.7.8.5 | WL1483_RS12175 | -
isopentadecanoyl-Phosphatidylglycerophosphate phosphohydrolase | H2O + Diisopentadecanoylphosphatidylglycerophosphate → Phosphate + H+ + Diisopentadecanoylphosphatidylglycerol | cytosol | 3.1.3.27 | WL1483_RS05195 or WL1483_RS12275 | -
isopentadecanoyl-CDPdiacylglycerol-serine O-phosphatidyltransferase | L-Serine + CDP-1,2-diisopentadecanoylglycerol → CMP + 2 H+ + Diisopentadecanoylphosphatidylserine | cytosol | 2.7.8.8 | WL1483_RS19505 | -
isopentadecanoyl-phosphatidylserine decarboxylase | 2 H+ + Diisopentadecanoylphosphatidylserine ⇌ CO2 + Diisopentadecanoylphosphatidylethanolamine | cytosol | 4.1.1.65 | WL1483_RS02465 | -
2-methylbutanoyl-CoA:[acyl-carrier-protein] transferase | 2-Methylbutyryl-CoA + ACP ⇌ CoA + H+ + 2-methylbutyryl-ACP | cytosol | 2.3.1.0 | WL1483_RS10660 | -
4-methyl-3-oxo-hexanoyl-ACP:malonyl-[acyl-carrier-protein] C-acyltransferase (decarboxylating) | Malonyl-acyl-carrierprotein- + 2-methylbutyryl-ACP → CO2 + ACP + 4-methyl-3-oxo-hexanoyl-ACP | cytosol | 2.3.1.0 | WL1483_RS05010 and WL1483_RS10655 and WL1483_RS10675 and WL1483_RS06050 | -
2-methylpropionyl-CoA:[acyl-carrier-protein] transferase | Isobutyryl-CoA + ACP ⇌ CoA + H+ + isobutyryl-ACP | cytosol | 2.3.1.0 | WL1483_RS10660 | -
2-methylpropionyl-ACP:malonyl-[acyl-carrier-protein] C-acyltransferase (decarboxylating) | Malonyl-acyl-carrierprotein- + isobutyryl-ACP → CO2 + ACP + 4-methyl-3-oxo-pentanoyl-ACP | cytosol | 2.3.1.0 | WL1483_RS05010 and WL1483_RS10655 and WL1483_RS10675 and WL1483_RS06050 | -
14-methyl-hexa-decanoyl-ACP:[acyl-carrier-protein] transferase | CoA + 2 H+ + 14-methyl-hexa-decanoyl-ACP ⇌ fa12coa + ACP | cytosol | 2.3.1.0 | WL1483_RS10660 | -
anteisoheptadecanoyl-1-acylglycerol-3-phosphate O-acyltransferase | fa12coa + 1-anteisoheptadecanoyl-sn-glycerol 3-phosphate → CoA + H+ + 1,2-dianteisoheptadecanoyl-sn-glycerol 3-phosphate | cytosol | 2.3.1.51 | WL1483_RS04120 | -
anteisoheptadecanoyl-Diacylglycerol kinase | ATP + 1,2-Dianteisoheptadecanoyl-sn-glycerol ⇌ ADP + 1,2-dianteisoheptadecanoyl-sn-glycerol 3-phosphate | cytosol | 2.7.1.107 | WL1483_RS10170 | -
anteisoheptadecanoyl-phosphatidate cytidylyltransferase | CTP + 1,2-dianteisoheptadecanoyl-sn-glycerol 3-phosphate ⇌ PPi + H+ + CDP-1,2-dianteisoheptadecanoylglycerol | cytosol | 2.7.7.41 | WL1483_RS14675 | -
anteisoheptadecanoyl-CDPdiacylglycerol-serine O-phosphatidyltransferase | L-Serine + CDP-1,2-dianteisoheptadecanoylglycerol → CMP + 2 H+ + Dianteisoheptadecanoylphosphatidylserine | cytosol | 2.7.8.8 | WL1483_RS19505 | -
anteisoheptadecanoyl-phosphatidylserine decarboxylase | 2 H+ + Dianteisoheptadecanoylphosphatidylserine ⇌ CO2 + Dianteisoheptadecanoylphosphatidylethanolamine | cytosol | 4.1.1.65 | WL1483_RS02465 | -
anteisoheptadecanoyl-CDPdiacylglycerol:sn-glycerol-3-phosphate 3-phosphatidyltransferase | Glycerol-3-phosphate + CDP-1,2-dianteisoheptadecanoylglycerol ⇌ CMP + Dianteisoheptadecanoylphosphatidylglycerophosphate | cytosol | 2.7.8.5 | WL1483_RS12175 | -
anteisoheptadecanoyl-Phosphatidylglycerophosphate phosphohydrolase | H2O + Dianteisoheptadecanoylphosphatidylglycerophosphate → Phosphate + H+ + Dianteisoheptadecanoylphosphatidylglycerol | cytosol | 3.1.3.27 | WL1483_RS05195 or WL1483_RS12275 | -
anteisoheptadecanoyl-glycerol-3-phosphate O-acyltransferase | Glycerol-3-phosphate + fa12coa → CoA + 1-anteisoheptadecanoyl-sn-glycerol 3-phosphate | cytosol | 2.3.1.15 | WL1483_RS03000 and WL1483_RS10650 | -
12-methyl-tetra-decanoyl-ACP:[acyl-carrier-protein] transferase | CoA + 2 H+ + 12-methyl-tetra-decanoyl-ACP ⇌ fa4coa + ACP | cytosol | 2.3.1.0 | WL1483_RS10660 | -
anteisopentadecanoyl-glycerol-3-phosphate O-acyltransferase | Glycerol-3-phosphate + fa4coa → CoA + 1-anteisopentadecanoyl-sn-glycerol 3-phosphate | cytosol | 2.3.1.15 | WL1483_RS03000 and WL1483_RS10650 | -
anteisopentadecanoyl-1-acylglycerol-3-phosphate O-acyltransferase | fa4coa + 1-anteisopentadecanoyl-sn-glycerol 3-phosphate → CoA + H+ + 1,2-dianteisopentadecanoyl-sn-glycerol 3-phosphate | cytosol | 2.3.1.51 | WL1483_RS04120 | -
anteisopentadecanoyl-phosphatidate cytidylyltransferase | CTP + 1,2-dianteisopentadecanoyl-sn-glycerol 3-phosphate ⇌ PPi + H+ + CDP-1,2-dianteisopentadecanoylglycerol | cytosol | 2.7.7.41 | WL1483_RS14675 | -
anteisopentadecanoyl-CDPdiacylglycerol-serine O-phosphatidyltransferase | L-Serine + CDP-1,2-dianteisopentadecanoylglycerol → CMP + 2 H+ + Dianteisopentadecanoylphosphatidylserine | cytosol | 2.7.8.8 | WL1483_RS19505 | -
anteisopentadecanoyl-phosphatidylserine decarboxylase | 2 H+ + Dianteisopentadecanoylphosphatidylserine ⇌ CO2 + Dianteisopentadecanoylphosphatidylethanolamine | cytosol | 4.1.1.65 | WL1483_RS02465 | -
anteisopentadecanoyl-CDPdiacylglycerol:sn-glycerol-3-phosphate 3-phosphatidyltransferase | Glycerol-3-phosphate + CDP-1,2-dianteisopentadecanoylglycerol ⇌ CMP + Dianteisopentadecanoylphosphatidylglycerophosphate | cytosol | 2.7.8.5 | WL1483_RS12175 | -
anteisopentadecanoyl-Phosphatidylglycerophosphate phosphohydrolase | H2O + Dianteisopentadecanoylphosphatidylglycerophosphate → Phosphate + H+ + Dianteisopentadecanoylphosphatidylglycerol | cytosol | 3.1.3.27 | WL1483_RS05195 or WL1483_RS12275 | -
anteisopentadecanoyl-Diacylglycerol kinase | ATP + 1,2-Dianteisopentadecanoyl-sn-glycerol ⇌ ADP + 1,2-dianteisopentadecanoyl-sn-glycerol 3-phosphate | cytosol | 2.7.1.107 | WL1483_RS10170 | -
12-methyl-tridecanoyl-ACP:[acyl-carrier-protein] transferase | CoA + 2 H+ + 12-methyl-tridecanoyl-ACP ⇌ fa1coa + ACP | cytosol | 2.3.1.0 | WL1483_RS10660 | -
isotetradecanoyl-1-acylglycerol-3-phosphate O-acyltransferase | fa1coa + 1-isotetradecanoyl-sn-glycerol 3-phosphate → CoA + H+ + 1,2-diisotetradecanoyl-sn-glycerol 3-phosphate | cytosol | 2.3.1.51 | WL1483_RS04120 | -
isotetradecanoyl-phosphatidate cytidylyltransferase | CTP + 1,2-diisotetradecanoyl-sn-glycerol 3-phosphate ⇌ PPi + H+ + CDP-1,2-diisotetradecanoylglycerol | cytosol | 2.7.7.41 | WL1483_RS14675 | -
isotetradecanoyl-CDPdiacylglycerol-serine O-phosphatidyltransferase | L-Serine + CDP-1,2-diisotetradecanoylglycerol → CMP + 2 H+ + Diisotetradecanoylphosphatidylserine | cytosol | 2.7.8.8 | WL1483_RS19505 | -
isotetradecanoyl-phosphatidylserine decarboxylase | 2 H+ + Diisotetradecanoylphosphatidylserine ⇌ CO2 + Diisotetradecanoylphosphatidylethanolamine | cytosol | 4.1.1.65 | WL1483_RS02465 | -
isotetradecanoyl-CDPdiacylglycerol:sn-glycerol-3-phosphate 3-phosphatidyltransferase | Glycerol-3-phosphate + CDP-1,2-diisotetradecanoylglycerol ⇌ CMP + Diisotetradecanoylphosphatidylglycerophosphate | cytosol | 2.7.8.5 | WL1483_RS12175 | -
isotetradecanoyl-Phosphatidylglycerophosphate phosphohydrolase | H2O + Diisotetradecanoylphosphatidylglycerophosphate → Phosphate + H+ + Diisotetradecanoylphosphatidylglycerol | cytosol | 3.1.3.27 | WL1483_RS05195 or WL1483_RS12275 | -
isotetradecanoyl-Diacylglycerol kinase | ATP + 1,2-Diisotetradecanoyl-sn-glycerol ⇌ ADP + 1,2-diisotetradecanoyl-sn-glycerol 3-phosphate | cytosol | 2.7.1.107 | WL1483_RS10170 | -
isotetradecanoyl-glycerol-3-phosphate O-acyltransferase | Glycerol-3-phosphate + fa1coa → CoA + 1-isotetradecanoyl-sn-glycerol 3-phosphate | cytosol | 2.3.1.15 | WL1483_RS03000 and WL1483_RS10650 | -
15-methyl-hexa-decanoyl-ACP:[acyl-carrier-protein] transferase | CoA + 2 H+ + 15-methyl-hexa-decanoyl-ACP ⇌ fa11coa + ACP | cytosol | 2.3.1.0 | WL1483_RS10660 | -
isoheptadecanoyl-glycerol-3-phosphate O-acyltransferase | Glycerol-3-phosphate + fa11coa → CoA + 1-isoheptadecanoyl-sn-glycerol 3-phosphate | cytosol | 2.3.1.15 | WL1483_RS03000 and WL1483_RS10650 | -
isoheptadecanoyl-1-acylglycerol-3-phosphate O-acyltransferase | fa11coa + 1-isoheptadecanoyl-sn-glycerol 3-phosphate → CoA + H+ + 1,2-diisoheptadecanoyl-sn-glycerol 3-phosphate | cytosol | 2.3.1.51 | WL1483_RS04120 | -
isoheptadecanoyl-Diacylglycerol kinase | ATP + 1,2-Diisoheptadecanoyl-sn-glycerol ⇌ ADP + 1,2-diisoheptadecanoyl-sn-glycerol 3-phosphate | cytosol | 2.7.1.107 | WL1483_RS10170 | -
isoheptadecanoyl-phosphatidate cytidylyltransferase | CTP + 1,2-diisoheptadecanoyl-sn-glycerol 3-phosphate ⇌ PPi + H+ + CDP-1,2-diisoheptadecanoylglycerol | cytosol | 2.7.7.41 | WL1483_RS14675 | -
isoheptadecanoyl-CDPdiacylglycerol-serine O-phosphatidyltransferase | L-Serine + CDP-1,2-diisoheptadecanoylglycerol → CMP + 2 H+ + Diisoheptadecanoylphosphatidylserine | cytosol | 2.7.8.8 | WL1483_RS19505 | -
isoheptadecanoyl-phosphatidylserine decarboxylase | 2 H+ + Diisoheptadecanoylphosphatidylserine ⇌ CO2 + Diisoheptadecanoylphosphatidylethanolamine | cytosol | 4.1.1.65 | WL1483_RS02465 | -
isoheptadecanoyl-CDPdiacylglycerol:sn-glycerol-3-phosphate 3-phosphatidyltransferase | Glycerol-3-phosphate + CDP-1,2-diisoheptadecanoylglycerol ⇌ CMP + Diisoheptadecanoylphosphatidylglycerophosphate | cytosol | 2.7.8.5 | WL1483_RS12175 | -
isoheptadecanoyl-Phosphatidylglycerophosphate phosphohydrolase | H2O + Diisoheptadecanoylphosphatidylglycerophosphate → Phosphate + H+ + Diisoheptadecanoylphosphatidylglycerol | cytosol | 3.1.3.27 | WL1483_RS05195 or WL1483_RS12275 | -
3-methylbutanoyl-CoA:[acyl-carrier-protein] transferase | Isovaleryl-CoA + ACP ⇌ CoA + H+ + isovaleryl-ACP | cytosol | 2.3.1.0 | WL1483_RS10660 | -
3-methylbutanoyl-ACP:malonyl-[acyl-carrier-protein] C-acyltransferase (decarboxylating) | Malonyl-acyl-carrierprotein- + isovaleryl-ACP → CO2 + ACP + 5-methyl-3-oxo-hexanoyl-ACP | cytosol | 2.3.1.0 | WL1483_RS05010 and WL1483_RS10655 and WL1483_RS10675 and WL1483_RS06050 | -
5-methyl-3-oxo-hexanoyl-ACP:NADP+ oxidoreductase | NADPH + H+ + 5-methyl-3-oxo-hexanoyl-ACP ⇌ NADP + 5-methyl-3-hydroxy-hexanoyl-ACP | cytosol | 1.1.1.0 | WL1483_RS10815 and WL1483_RS10665 and WL1483_RS18955 and WL1483_RS17030 and WL1483_RS08395 | -
5-methyl-3-hydroxy-hexanoyl-ACP hydro-lyase | 5-methyl-3-hydroxy-hexanoyl-ACP → H2O + 5-methyl-trans-hex-2-enoyl-ACP | cytosol | 4.2.1.0 | - | -
5-methyl-trans-hex-2-enoyl-ACP:NAD+ oxidoreductase (A-specific) | NADH + H+ + 5-methyl-trans-hex-2-enoyl-ACP → NAD + 5-methyl-hexanoyl-ACP | cytosol | 1.3.1.0 | - | -
5-methyl-hexanoyl-ACP:malonyl-[acyl-carrier-protein] C-acyltransferase (decarboxylating) | Malonyl-acyl-carrierprotein- + 5-methyl-hexanoyl-ACP → CO2 + ACP + 7-methyl-3-oxo-octanoyl-ACP | cytosol | 2.3.1.0 | WL1483_RS05010 and WL1483_RS10655 and WL1483_RS10675 and WL1483_RS06050 | -
7-methyl-3-oxo-octanoyl-ACP:NADP+ oxidoreductase | NADPH + H+ + 7-methyl-3-oxo-octanoyl-ACP ⇌ NADP + 7-methyl-3-hydroxy-octanoyl-ACP | cytosol | 1.1.1.0 | WL1483_RS10815 and WL1483_RS10665 and WL1483_RS18955 and WL1483_RS17030 and WL1483_RS08395 | -
7-methyl-3-hydroxy-octanoyl-ACP hydro-lyase | 7-methyl-3-hydroxy-octanoyl-ACP → H2O + 7-methyl-trans-oct-2-enoyl-ACP | cytosol | 4.2.1.0 | - | -
7-methyl-trans-oct-2-enoyl-ACP:NAD+ oxidoreductase (A-specific) | NADH + H+ + 7-methyl-trans-oct-2-enoyl-ACP → NAD + 7-methyl-octanoyl-ACP | cytosol | 1.3.1.0 | - | -
7-methyl-octanoyl-ACP:malonyl-[acyl-carrier-protein] C-acyltransferase (decarboxylating) | Malonyl-acyl-carrierprotein- + 7-methyl-octanoyl-ACP → CO2 + ACP + 9-methyl-3-oxo-decanoyl-ACP | cytosol | 2.3.1.0 | WL1483_RS05010 and WL1483_RS10655 and WL1483_RS10675 and WL1483_RS06050 | -
9-methyl-3-oxo-decanoyl-ACP:NADP+ oxidoreductase | NADPH + H+ + 9-methyl-3-oxo-decanoyl-ACP ⇌ NADP + 9-methyl-3-hydroxy-decanoyl-ACP | cytosol | 1.1.1.0 | WL1483_RS10815 and WL1483_RS10665 and WL1483_RS18955 and WL1483_RS17030 and WL1483_RS08395 | -
9-methyl-3-hydroxy-decanoyl-ACP hydro-lyase | 9-methyl-3-hydroxy-decanoyl-ACP → H2O + 9-methyl-trans-dec-2-enoyl-ACP | cytosol | 4.2.1.0 | - | -
9-methyl-trans-dec-2-enoyl-ACP:NAD+ oxidoreductase (A-specific) | NADH + H+ + 9-methyl-trans-dec-2-enoyl-ACP → NAD + 9-methyl-decanoyl-ACP | cytosol | 1.3.1.0 | - | -
9-methyl-decanoyl-ACP:malonyl-[acyl-carrier-protein] C-acyltransferase (decarboxylating) | Malonyl-acyl-carrierprotein- + 9-methyl-decanoyl-ACP → CO2 + ACP + 11-methyl-3-oxo-dodecanoyl-ACP | cytosol | 2.3.1.0 | WL1483_RS05010 and WL1483_RS10655 and WL1483_RS10675 and WL1483_RS06050 | -
11-methyl-3-oxo-dodecanoyl-ACP:NADP+ oxidoreductase | NADPH + H+ + 11-methyl-3-oxo-dodecanoyl-ACP ⇌ NADP + 11-methyl-3-hydroxy-dodecanoyl-ACP | cytosol | 1.1.1.0 | WL1483_RS10815 and WL1483_RS10665 and WL1483_RS18955 and WL1483_RS17030 and WL1483_RS08395 | -
11-methyl-3-hydroxy-dodecanoyl-ACP hydro-lyase | 11-methyl-3-hydroxy-dodecanoyl-ACP → H2O + 11-methyl-trans-dodec-2-enoyl-ACP | cytosol | 4.2.1.0 | - | -
11-methyl-trans-dodec-2-enoyl-ACP:NAD+ oxidoreductase (A-specific) | NADH + H+ + 11-methyl-trans-dodec-2-enoyl-ACP → NAD + 11-methyl-dodecanoyl-ACP | cytosol | 1.3.1.0 | - | -
11-methyl-dodecanoyl-ACP:malonyl-[acyl-carrier-protein] C-acyltransferase (decarboxylating) | Malonyl-acyl-carrierprotein- + 11-methyl-dodecanoyl-ACP → CO2 + ACP + 13-methyl-3-oxo-tetra-decanoyl-ACP | cytosol | 2.3.1.0 | WL1483_RS05010 and WL1483_RS10655 and WL1483_RS10675 and WL1483_RS06050 | -
13-methyl-3-oxo-tetra-decanoyl-ACP:NADP+ oxidoreductase | NADPH + H+ + 13-methyl-3-oxo-tetra-decanoyl-ACP ⇌ NADP + 13-methyl-3-hydroxy-tetra-decanoyl-ACP | cytosol | 1.1.1.0 | WL1483_RS10815 and WL1483_RS10665 and WL1483_RS18955 and WL1483_RS17030 and WL1483_RS08395 | -
13-methyl-3-hydroxy-tetra-decanoyl-ACP hydro-lyase | 13-methyl-3-hydroxy-tetra-decanoyl-ACP → H2O + 13-methyl-trans-tetra-dec-2-enoyl-ACP | cytosol | 4.2.1.0 | - | -
13-methyl-trans-tetra-dec-2-enoyl-ACP:NAD+ oxidoreductase (A-specific) | NADH + H+ + 13-methyl-trans-tetra-dec-2-enoyl-ACP → NAD + 13-methyl-tetra-decanoyl-ACP | cytosol | 1.3.1.0 | - | -
13-methyl-tetra-decanoyl-ACP:malonyl-[acyl-carrier-protein] C-acyltransferase (decarboxylating) | Malonyl-acyl-carrierprotein- + 13-methyl-tetra-decanoyl-ACP → CO2 + ACP + 15-methyl-3-oxo-hexa-decanoyl-ACP | cytosol | 2.3.1.0 | WL1483_RS05010 and WL1483_RS10655 and WL1483_RS10675 and WL1483_RS06050 | -
15-methyl-3-oxo-hexa-decanoyl-ACP:NADP+ oxidoreductase | NADPH + H+ + 15-methyl-3-oxo-hexa-decanoyl-ACP ⇌ NADP + 15-methyl-3-hydroxy-hexa-decanoyl-ACP | cytosol | 1.1.1.0 | WL1483_RS10815 and WL1483_RS10665 and WL1483_RS18955 and WL1483_RS17030 and WL1483_RS08395 | -
15-methyl-3-hydroxy-hexa-decanoyl-ACP hydro-lyase | 15-methyl-3-hydroxy-hexa-decanoyl-ACP → H2O + 15-methyl-trans-hexa-dec-2-enoyl-ACP | cytosol | 4.2.1.0 | - | -
15-methyl-trans-hexa-dec-2-enoyl-ACP:NAD+ oxidoreductase (A-specific) | NADH + H+ + 15-methyl-trans-hexa-dec-2-enoyl-ACP → NAD + 15-methyl-hexa-decanoyl-ACP | cytosol | 1.3.1.0 | - | -
4-methyl-3-oxo-pentanoyl-ACP:NADP+ oxidoreductase | NADPH + H+ + 4-methyl-3-oxo-pentanoyl-ACP ⇌ NADP + 4-methyl-3-hydroxy-pentanoyl-ACP | cytosol | 1.1.1.0 | WL1483_RS10815 and WL1483_RS10665 and WL1483_RS18955 and WL1483_RS17030 and WL1483_RS08395 | -
4-methyl-3-oxo-hexanoyl-ACP:NADP+ oxidoreductase | NADPH + H+ + 4-methyl-3-oxo-hexanoyl-ACP ⇌ NADP + 4-methyl-3-hydroxy-hexanoyl-ACP | cytosol | 1.1.1.0 | WL1483_RS10815 and WL1483_RS10665 and WL1483_RS18955 and WL1483_RS17030 and WL1483_RS08395 | -
4-methyl-3-hydroxy-hexanoyl-ACP hydro-lyase | 4-methyl-3-hydroxy-hexanoyl-ACP → H2O + 4-methyl-trans-hex-2-enoyl-ACP | cytosol | 4.2.1.0 | - | -
4-methyl-trans-hex-2-enoyl-ACP:NAD+ oxidoreductase (A-specific) | NADH + H+ + 4-methyl-trans-hex-2-enoyl-ACP → NAD + 4-methyl-hexanoyl-ACP | cytosol | 1.3.1.0 | - | -
4-methyl-hexanoyl-ACP:malonyl-[acyl-carrier-protein] C-acyltransferase (decarboxylating) | Malonyl-acyl-carrierprotein- + 4-methyl-hexanoyl-ACP → CO2 + ACP + 6-methyl-3-oxo-octanoyl-ACP | cytosol | 2.3.1.0 | WL1483_RS05010 and WL1483_RS06050 and WL1483_RS10655 and WL1483_RS10675 | -